A KEGG organism pathway
Organism: Anaplasma phagocytophilum Dog2 (Prokaryotes > Bacteria > Alphaproteobacteria > Anaplasma)
Derived from the reference map by orthology, which does not show that the pathway is active here.

Reaction sequence 1:
1. Acetyl-CoA + Oxaloacetate <=> Citrate. Citrate + CoA <=> Acetyl-CoA + H2O + Oxaloacetate (R00351, EC 2.3.3.1). Catalysed by citrate synthase: gltA (YYY_05765).
2. Citrate <=> Isocitrate. Citrate <=> cis-Aconitate + H2O (R01325, EC 4.2.1.3). Catalysed by aconitate hydratase: acnA (YYY_05195). Then: Isocitrate <=> cis-Aconitate + H2O (R01900, EC 4.2.1.3). Catalysed by aconitate hydratase: acnA. Alternatively: Citrate <=> Isocitrate (R01324, EC 4.2.1.3). Catalysed by aconitate hydratase: acnA.
3. Isocitrate => 2-Oxoglutarate. Isocitrate + NADP+ <=> Oxalosuccinate + NADPH + H+ (R01899, EC 1.1.1.42). Catalysed by isocitrate dehydrogenase: YYY_05455. Then: Oxalosuccinate <=> 2-Oxoglutarate + CO2 (R00268, EC 1.1.1.42). Catalysed by isocitrate dehydrogenase: YYY_05455. Alternatively: Isocitrate + NADP+ <=> 2-Oxoglutarate + CO2 + NADPH + H+ (R00267, EC 1.1.1.42). Catalysed by isocitrate dehydrogenase: YYY_05455.
4. 2-Oxoglutarate + Enzyme N6-(lipoyl)lysine => [Dihydrolipoyllysine-residue succinyltransferase] S-succinyldihydrolipoyllysine. 2-Oxoglutarate + Thiamin diphosphate <=> 3-Carboxy-1-hydroxypropyl-ThPP + CO2 (R00621, EC 1.2.4.2). Catalysed by 2-oxoglutarate dehydrogenase E1 component: sucA (YYY_03975). Then: 3-Carboxy-1-hydroxypropyl-ThPP + Enzyme N6-(lipoyl)lysine <=> [Dihydrolipoyllysine-residue succinyltransferase] S-succinyldihydrolipoyllysine + Thiamin diphosphate (R03316, EC 1.2.4.2). Catalysed by 2-oxoglutarate dehydrogenase E1 component: sucA. Alternatively: 2-Oxoglutarate + Enzyme N6-(lipoyl)lysine <=> [Dihydrolipoyllysine-residue succinyltransferase] S-succinyldihydrolipoyllysine + CO2 (R01700, EC 1.2.4.2). Catalysed by 2-oxoglutarate dehydrogenase E1 component: sucA.
5. [Dihydrolipoyllysine-residue succinyltransferase] S-succinyldihydrolipoyllysine <=> Succinyl-CoA + Enzyme N6-(dihydrolipoyl)lysine. Succinyl-CoA + Enzyme N6-(dihydrolipoyl)lysine <=> CoA + [Dihydrolipoyllysine-residue succinyltransferase] S-succinyldihydrolipoyllysine (R02570, EC 2.3.1.61). Catalysed by 2-oxoglutarate dehydrogenase E2 component (dihydrolipoamide succinyltransferase): YYY_05600.
6. Enzyme N6-(dihydrolipoyl)lysine <=> Enzyme N6-(lipoyl)lysine. Enzyme N6-(dihydrolipoyl)lysine + NAD+ <=> Enzyme N6-(lipoyl)lysine + NADH + H+ (R07618, EC 1.8.1.4). Catalysed by dihydrolipoyl dehydrogenase: YYY_01935, YYY_00315, YYY_04940.
7. Succinyl-CoA <=> Succinate. ATP + Succinate + CoA <=> ADP + Orthophosphate + Succinyl-CoA (R00405, EC 6.2.1.5). Catalysed by succinyl-CoA synthetase alpha subunit: YYY_04865; succinyl-CoA synthetase beta subunit: sucC (YYY_04860).
8. Succinate <=> Fumarate. Quinone + Succinate <=> Hydroquinone + Fumarate (R02164, EC 1.3.5.1). Catalysed by succinate dehydrogenase flavoprotein subunit: YYY_00770, YYY_00785; succinate dehydrogenase iron-sulfur subunit: sdhB (YYY_00775), sdhB (YYY_00790); succinate dehydrogenase cytochrome b subunit: YYY_04605; succinate dehydrogenase membrane anchor subunit: YYY_04600.
9. Fumarate <=> (S)-Malate. (S)-Malate <=> Fumarate + H2O (R01082, EC 4.2.1.2). Catalysed by fumarate hydratase, class II: fumC (YYY_01195).
10. (S)-Malate <=> Oxaloacetate. (S)-Malate + NAD+ <=> Oxaloacetate + NADH + H+ (R00342, EC 1.1.1.37). Catalysed by malate dehydrogenase: YYY_02995.

Reaction sequence 2:
1. Pyruvate + Thiamin diphosphate => 2-(alpha-Hydroxyethyl)thiamine diphosphate. Pyruvate + Thiamin diphosphate <=> 2-(alpha-Hydroxyethyl)thiamine diphosphate + CO2 (R00014, EC 1.2.4.1). Catalysed by pyruvate dehydrogenase E1 component subunit alpha: YYY_00410; pyruvate dehydrogenase E1 component subunit beta: YYY_06125.
2. 2-(alpha-Hydroxyethyl)thiamine diphosphate + Enzyme N6-(lipoyl)lysine <=> [Dihydrolipoyllysine-residue acetyltransferase] S-acetyldihydrolipoyllysine + Thiamin diphosphate (R03270, EC 1.2.4.1). Catalysed by pyruvate dehydrogenase E1 component subunit alpha: YYY_00410; pyruvate dehydrogenase E1 component subunit beta: YYY_06125.
3. [Dihydrolipoyllysine-residue acetyltransferase] S-acetyldihydrolipoyllysine <=> Acetyl-CoA + Enzyme N6-(dihydrolipoyl)lysine. Acetyl-CoA + Enzyme N6-(dihydrolipoyl)lysine <=> CoA + [Dihydrolipoyllysine-residue acetyltransferase] S-acetyldihydrolipoyllysine (R02569, EC 2.3.1.12). Catalysed by pyruvate dehydrogenase E2 component (dihydrolipoyllysine-residue acetyltransferase): YYY_05885.
- Alternative to steps 1-3: Pyruvate => Acetyl-CoA. Pyruvate + CoA + NAD+ <=> Acetyl-CoA + CO2 + NADH + H+ (R00209, EC 1.2.1.104). Catalysed by pyruvate dehydrogenase E1 component subunit alpha: YYY_00410; pyruvate dehydrogenase E1 component subunit beta: YYY_06125; dihydrolipoyl dehydrogenase: YYY_01935, YYY_00315, YYY_04940; pyruvate dehydrogenase E2 component (dihydrolipoyllysine-residue acetyltransferase): YYY_05885.
4. Enzyme N6-(dihydrolipoyl)lysine <=> Enzyme N6-(lipoyl)lysine. Reaction R07618 (YYY_01935, YYY_00315, YYY_04940), as in step 6 of reaction sequence 1.

The pathway described above: Citrate cycle (TCA cycle) - Anaplasma phagocytophilum Dog2
KEGG pathway apd00020
Class: Metabolism > Carbohydrate metabolism

Modules complete in this genome:
- Citrate cycle, first carbon oxidation, oxaloacetate => 2-oxoglutarate (M00010)
- Citrate cycle, second carbon oxidation, 2-oxoglutarate => oxaloacetate (M00011)
- Citrate cycle (TCA cycle, Krebs cycle) (M00009)
- Pyruvate oxidation, pyruvate => acetyl-CoA (M00307)
